Reactions with no subsystem in Bacteroides pyogenes JCM 10003
Subsystem of EMBL GEMs Bacteroides pyogenes JCM 10003, a genome-scale metabolic model of Bacteroides pyogenes JCM 10003. It holds 10 reactions and 5 genes.

- Arsenate + Reduced thioredoxin -> Arsenite + H2O + Oxidized thioredoxin in the cytosol. Arsenate reductase (thioredoxin) (EC 1.20.4.4), encoded by WP_025836648.1.
- L-Glutamate + Mercaptopyruvate -> 2-Oxoglutarate + L-Cysteine in the cytosol. Cysteine transaminase irreversible (EC 2.6.1.3), no gene assigned.
- 0.000215957 10-Formyltetrahydrofolate + 0.497466 L-Alanine + 0.000215957 S-Adenosyl-L-methionine + 0.286451 L-Arginine + 0.233442 L-Asparagine + 0.233442 L-Aspartate + 52.4155 ATP + 0.00504062 Calcium + 0.00504062 Chloride + 0.000557809 CoA + 9.68419e-05 Co2+ + 0.129292 CTP + 0.000686609 Cu2+ + 0.0886878 L-Cysteine + 0.0253397 DATP + 0.0261638 DCTP + 0.0261638 DGTP + 0.0253397 DTTP + 0.000215957 FAD + 0.00650293 Fe2+ + 0.00756142 Fe3+ + 0.254849 L-Glutamine + 0.254849 L-Glutamate + 0.59329 Glycine + 0.208303 GTP + 47.0666 H2O + 0.0917461 L-Histidine + 0.281354 L-Isoleucine + 0.189029 Potassium + 0.436303 L-Leucine + 0.332324 L-Lysine + 0.148832 L-Methionine + 0.00840103 Magnesium + 0.000215957 5,10-Methylenetetrahydrofolate + 0.000669178 Mn2+ + 9.68419e-05 Menaquinol 8 + 0.00177318 NAD+ + 0.000432883 NADP+ + 0.179414 L-Phenylalanine + 0.214074 L-Proline + 0.000215957 Pyridoxal 5'-phosphate + 0.000215957 Riboflavin + 0.208977 L-Serine + 0.004201 Sulfate + 0.000215957 5,6,7,8-Tetrahydrofolate + 0.000215957 Thiamine diphosphate + 0.245675 L-Threonine + 0.0550478 L-Tryptophan + 0.133541 L-Tyrosine + 0.0968419 Undecaprenyl-diphospho-N-acetylmuramoyl-(N-acetylglucosamine)-L-ala-D-glu-meso-2,6-diaminopimeloyl-D-ala-D-ala + 0.139553 UTP + 0.409798 L-Valine + 0.000330231 Zinc -> 52.2462 ADP + 52.2462 H+ + 52.242 Phosphate + 0.749462 Diphosphate in the cytosol. Biomass reaction, no gene assigned.
- H+ + NADH + 2 NADP+ + Ferredoxin (reduced form 4:2) -> NAD+ + 2 NADPH + Ferredoxin (oxidized form 4:2) in the cytosol. Ferredoxin : nadp reductase, encoded by WP_034543373.1.
- Oxidized glutathione + 2 H2O <-> 2 Reduced glutathione + Hydrogen peroxide in the extracellular space. Glutathione peroxidase, encoded by WP_034543703.1.
- 2-Hydroxyhepta-2-4-dienedioate <-> 2-Oxohept-3-ene-1,7-dioate in the cytosol. 2-hydroxyhepta-2,4-diene-1,7-dioate isomerase, no gene assigned.
- 5-Formamido-1-(5-phospho-D-ribosyl)imidazole-4-carboxamide -> H2O + IMP in the cytosol. IMP cyclohydrolase (EC 3.5.4.10), no gene assigned.
- Nicotinate D-ribonucleotide + Diphosphate <-> H+ + Nicotinate + 5-Phospho-alpha-D-ribose 1-diphosphate in the cytosol. Nicotinate phosphoribosyltransferase, no gene assigned.
- 3-Phospho-D-glyceroyl phosphate + ADP <-> 3-Phospho-D-glycerate + ATP in the cytosol. Phosphoglycerate kinase, encoded by WP_034543754.1.
- 3-Phospho-D-glycerate <-> D-Glycerate 2-phosphate in the cytosol. Phosphoglycerate mutase (EC 5.4.2.12), encoded by WP_034543071.1.

Genes: WP_025836648.1, WP_034543373.1, WP_034543703.1, WP_034543754.1, WP_034543071.1